Benzoate degradation - Ralstonia solanacearum CFBP2957
KEGG pathway rsc00362
Organism: Ralstonia solanacearum CFBP2957 (Prokaryotes > Bacteria > Betaproteobacteria > Ralstonia)
Derived from the reference map by orthology, which does not show that the pathway is active here.
Class: Metabolism > Xenobiotics biodegradation and metabolism

Catechol ortho-cleavage, catechol => 3-oxoadipate (module M00568, complete in this genome)
1) Catechol => cis,cis-Muconate. Catechol + Oxygen <=> cis,cis-Muconate (R00817, EC 1.13.11.1). Catalysed by catechol 1,2-dioxygenase: catA (RCFBP_11863).
2) cis,cis-Muconate <=> (S)-5-Oxo-2,5-dihydrofuran-2-acetate (R06989, EC 5.5.1.1). Catalysed by muconate cycloisomerase: catB (RCFBP_11865).
3) (S)-5-Oxo-2,5-dihydrofuran-2-acetate <=> 2-Oxo-2,3-dihydrofuran-5-acetate (R06990, EC 5.3.3.4). Catalysed by muconolactone D-isomerase: catC (RCFBP_11864).
4) 2-Oxo-2,3-dihydrofuran-5-acetate => 3-Oxoadipate. 2-Oxo-2,3-dihydrofuran-5-acetate + H2O <=> 3-Oxoadipate (R02991, EC 3.1.1.24). Catalysed by 3-oxoadipate enol-lactonase: pcaD (RCFBP_11145), RCFBP_21193.

Further reactions
  Cyclohexane-1-carboxylate => trans-4-Hydroxycyclohexanecarboxylate. Cyclohexane-1-carboxylate + 2 Reduced ferredoxin + Oxygen + 2 H+ <=> trans-4-Hydroxycyclohexanecarboxylate + 2 Oxidized ferredoxin + H2O (R13327, EC 1.14.15.40). Catalysed by 3-phenylpropionate/trans-cinnamate dioxygenase ferredoxin reductase component: RCFBP_20194; ferredoxin, 2Fe-2S: fdx (RCFBP_20455).
  2-Hydroxymuconate <=> gamma-Oxalocrotonate (R03966, EC 5.3.2.6). Catalysed by 4-oxalocrotonate tautomerase: RCFBP_20608.
  3-Oxoadipate => 3-Oxoadipyl-CoA. Succinyl-CoA + 3-Oxoadipate <=> Succinate + 3-Oxoadipyl-CoA (R02990, EC 2.8.3.6). Catalysed by 3-oxoadipate CoA-transferase, alpha subunit: pcaI (RCFBP_11141); 3-oxoadipate CoA-transferase, beta subunit: pcaJ (RCFBP_11142).
  3-Oxoadipyl-CoA => Succinyl-CoA + Acetyl-CoA. Succinyl-CoA + Acetyl-CoA <=> CoA + 3-Oxoadipyl-CoA (R00829, EC 2.3.1.16, 2.3.1.174). Catalysed by acetyl-CoA acyltransferase: fadA (RCFBP_21009); 3-oxoadipyl-CoA thiolase: pcaF (RCFBP_11143).
  3,4-Dihydroxybenzoate => 3-Carboxy-cis,cis-muconate. 3,4-Dihydroxybenzoate + Oxygen <=> 3-Carboxy-cis,cis-muconate (R01631, EC 1.13.11.3). Catalysed by protocatechuate 3,4-dioxygenase, alpha subunit: pcaG (RCFBP_11907); protocatechuate 3,4-dioxygenase, beta subunit: pcaH (RCFBP_11908).
  3-Carboxy-cis,cis-muconate => 2-Carboxy-2,5-dihydro-5-oxofuran-2-acetate. 2-Carboxy-2,5-dihydro-5-oxofuran-2-acetate <=> 3-Carboxy-cis,cis-muconate (R03307, EC 5.5.1.2). Catalysed by 3-carboxy-cis,cis-muconate cycloisomerase: pcaB (RCFBP_11144).
  2-Carboxy-2,5-dihydro-5-oxofuran-2-acetate <=> 2-Oxo-2,3-dihydrofuran-5-acetate. 2-Carboxy-2,5-dihydro-5-oxofuran-2-acetate <=> 2-Oxo-2,3-dihydrofuran-5-acetate + CO2 (R03470, EC 4.1.1.44). Catalysed by 4-carboxymuconolactone decarboxylase: pcaC (RCFBP_11146), RCFBP_11121, RCFBP_20794.
  4-Hydroxybenzoate <=> 3,4-Dihydroxybenzoate. 4-Hydroxybenzoate + Oxygen + NADPH + H+ <=> 3,4-Dihydroxybenzoate + NADP+ + H2O (R01298, EC 1.14.13.2). Catalysed by p-hydroxybenzoate 3-monooxygenase: pobA (RCFBP_11150).
  3-Hydroxypimeloyl-CoA => 3-Oxopimeloyl-CoA. 3-Hydroxypimeloyl-CoA + NAD+ <=> 3-Oxopimeloyl-CoA + NADH + H+ (R05305, EC 1.1.1.35). Catalysed by 3-hydroxyacyl-CoA dehydrogenase: fadB (RCFBP_11768), RCFBP_21010.
  3-Oxopimeloyl-CoA => Glutaryl-CoA. 3-Oxopimeloyl-CoA + CoA <=> Glutaryl-CoA + Acetyl-CoA (R05586, EC 2.3.1.16). Catalysed by acetyl-CoA acyltransferase: fadA.
  Glutaryl-CoA => Crotonoyl-CoA. Glutaryl-CoA + Electron-transferring flavoprotein <=> Crotonoyl-CoA + Reduced electron-transferring flavoprotein + CO2 (R02488, EC 1.3.8.6). Catalysed by glutaryl-CoA dehydrogenase: RCFBP_20659.
  Crotonoyl-CoA => (S)-3-Hydroxybutanoyl-CoA. (S)-3-Hydroxybutanoyl-CoA <=> Crotonoyl-CoA + H2O (R03026, EC 4.2.1.17). Catalysed by enoyl-CoA hydratase: paaF (RCFBP_10586).
  (S)-3-Hydroxybutanoyl-CoA => Acetoacetyl-CoA. (S)-3-Hydroxybutanoyl-CoA + NADP+ <=> Acetoacetyl-CoA + NADPH + H+ (R01976, EC 1.1.1.157). Catalysed by 3-hydroxybutyryl-CoA dehydrogenase: paaH (RCFBP_11371), RCFBP_21250.
  Acetoacetyl-CoA => Acetyl-CoA. 2 Acetyl-CoA <=> CoA + Acetoacetyl-CoA (R00238, EC 2.3.1.16, 2.3.1.9). Catalysed by acetyl-CoA C-acetyltransferase: RCFBP_11770, phaA (RCFBP_11640), phaA (RCFBP_11645), RCFBP_21217; acetyl-CoA acyltransferase: fadA.
  Benzoate => (1R,6S)-1,6-Dihydroxycyclohexa-2,4-diene-1-carboxylate. Benzoate + NADH + H+ + Oxygen <=> (1R,6S)-1,6-Dihydroxycyclohexa-2,4-diene-1-carboxylate + NAD+ (R05621, EC 1.14.12.10). Catalysed by benzoate/toluate 1,2-dioxygenase subunit alpha: benA (RCFBP_11862); benzoate/toluate 1,2-dioxygenase subunit beta: benB (RCFBP_11861); benzoate/toluate 1,2-dioxygenase reductase component: benC (RCFBP_11860).
  (1R,6S)-1,6-Dihydroxycyclohexa-2,4-diene-1-carboxylate => Catechol. (1R,6S)-1,6-Dihydroxycyclohexa-2,4-diene-1-carboxylate + NAD+ <=> Catechol + NADH + CO2 + H+ (R00813, EC 1.3.1.25). Catalysed by dihydroxycyclohexadiene carboxylate dehydrogenase: benD (RCFBP_11859).
  Benzoate => (1R,6S)-1,6-Dihydroxycyclohexa-2,4-diene-1-carboxylate. Benzoate + NADPH + H+ + Oxygen <=> (1R,6S)-1,6-Dihydroxycyclohexa-2,4-diene-1-carboxylate + NADP+ (R05622, EC 1.14.12.10). Catalysed by benzoate/toluate 1,2-dioxygenase subunit alpha: benA; benzoate/toluate 1,2-dioxygenase subunit beta: benB; benzoate/toluate 1,2-dioxygenase reductase component: benC.

Modules complete in this genome
  Benzoate degradation, benzoate => catechol / methylbenzoate => methylcatechol (M00551)
  Catechol ortho-cleavage, catechol => 3-oxoadipate (M00568)
